# Viral life cycle - HIV-1 - Hydrogenophaga sp. YM1
KEGG pathway hyy03250
Organism: Hydrogenophaga sp. YM1 (Prokaryotes > Bacteria > Betaproteobacteria > Hydrogenophaga)
Projected from a reference pathway through KEGG orthologs, so not all of it need apply to this organism.
Class: Genetic Information Processing > Information processing in viruses

## Genes
* JNX00_08910: peptidyl-prolyl cis-trans isomerase [K03767; EC 5.2.1.8]
